Lipopolysaccharide biosynthesis in Salmonella enterica subsp enterica serovar Enteritidis str 629164 37
Subsystem of AGORA2 Salmonella enterica subsp enterica serovar Enteritidis str 629164 37, a genome-scale metabolic model of Salmonella enterica subsp enterica serovar Enteritidis str 629164 37, version 2.01. It holds 30 reactions and 24 genes.

1. 3-deoxy-D-manno-octulosonic-acid 8-phosphate synthease, reversible (KDOPSr), EC 2.5.1.55
   D-Arabinose 5-phosphate + H2O + Phosphoenolpyruvate <=> 3-Deoxy-D-manno-octulosonate 8-phosphate + phosphate  (cytosol)
   Genes: SEEE6437_RS44005

2. 3-deoxy-manno-octulosonate-8-phosphatase (KDOPP), EC 3.1.3.45
   H2O + 3-Deoxy-D-manno-octulosonate 8-phosphate => 3-Deoxy-D-manno-2-octulosonate + phosphate  (cytosol)
   Genes: SEEE6437_RS27855

3. 3-deoxy-manno-octulosonate cytidylyltransferase (KDOCT2), EC 2.7.7.38
   CTP + 3-Deoxy-D-manno-2-octulosonate => CMP-3-deoxy-D-manno-octulosonate + Diphosphate  (cytosol)
   Genes: SEEE6437_RS45815

4. 3-deoxy-D-manno-octulosonic acid transferase (CDOSKT), EC 2.4.99.13
   CMP-3-deoxy-D-manno-octulosonate + KDO-lipid IV(A) <=> CMP + H+ + KDO(2)-lipid IV(A)  (cytosol)

5. Endotoxin Synthesis (lauroyl transferase) (EDTXS1), EC 2.3.1.-
   Dodecanoyl-ACP (n-C12:0ACP) + KDO(2)-lipid IV(A) => acyl carrier protein + KDO(2)-lipid IV(A) with laurate  (cytosol)
   Genes: SEEE6437_RS44695 or SEEE6437_RS26680 or SEEE6437_RS30870

6. Endotoxin Synthesis (myristoyl transferase) (EDTXS2), EC 2.3.1.-
   KDO(2)-lipid IV(A) with laurate + Myristoyl-ACP (n-C14:0ACP) => acyl carrier protein + KDO(2)-lipid (A)  (cytosol)

7. heptosyltransferase I (LPS core synthesis) (HEPT1), EC 2.4.1.-
   ADP-L-glycero-D-manno-heptose + KDO(2)-lipid (A) => ADP + H+ + heptosyl-kdo2-lipidA  (cytosol)
   Genes: SEEE6437_RS42105

8. heptosyltransferase II (LPS core synthesis) (HEPT2), EC 2.4.1.-
   ADP-L-glycero-D-manno-heptose + heptosyl-kdo2-lipidA => ADP + H+ + heptosyl-heptosyl-kdo2-lipidA  (cytosol)
   Genes: SEEE6437_RS42100

9. LPS heptose kinase I (LPS core synthesis) (HEPK1), EC 2.7.1.166
   ATP + heptosyl-heptosyl-kdo2-lipidA => ADP + H+ + phospho-heptosyl-heptosyl-kdo2-lipidA  (cytosol)
   Genes: SEEE6437_RS42150

10. heptosyltransferase III (LPS core synthesis) (HEPT3), EC 2.4.1.-
   ADP-L-glycero-D-manno-heptose + phospho-heptosyl-heptosyl-kdo2-lipidA => ADP + H+ + heptosyl-phospho-heptosyl-heptosyl-kdo2-lipidA  (cytosol)
   Genes: SEEE6437_RS42160

11. LPS heptose kinase II (LPS core synthesis) (HEPK2), EC 2.7.1.167
   ATP + heptosyl-phospho-heptosyl-heptosyl-kdo2-lipidA => ADP + H+ + phospho-heptosyl-phospho-heptosyl-heptosyl-kdo2-lipidA  (cytosol)
   Genes: SEEE6437_RS42125

12. 3-deoxy-D-manno-octulosonic acid transferase III (LPS core biosynthesis) (MOAT3C), EC 2.4.99.12
   CMP-3-deoxy-D-manno-octulosonate + phospho-heptosyl-phospho-heptosyl-heptosyl-kdo2-lipidA => CMP + H+ + kdo-phospho-heptosyl-phospho-heptosyl-heptosyl-kdo2-lipidA  (cytosol)
   Genes: SEEE6437_RS42120

13. rhamnosyltransferase I (LPS core biosynthesis) (RHAT1), EC 2.4.1.-
   dTDP-L-rhamnose + kdo-phospho-heptosyl-phospho-heptosyl-heptosyl-kdo2-lipidA => dTDP + H+ + inner core oligosaccharide lipid A (E coli)  (cytosol)

14. glucosyltransferase I (LPS core synthesis) (GLCTR1), EC 2.4.1.-
   inner core oligosaccharide lipid A (E coli) + UDPglucose => glucosyl-inner core oligosaccharide lipid A + H+ + UDP  (cytosol)
   Genes: SEEE6437_RS42155

15. galactosyltransferase I (LPS core synthesis) (GALT1), EC 2.4.1.-
   glucosyl-inner core oligosaccharide lipid A + UDPglucose => galactosyl-glucosyl-inner core oligosaccharide lipid A + H+ + UDP  (cytosol)
   Genes: SEEE6437_RS42140

16. glucosyltransferase II (LPS core synthesis) (GLCTR2), EC 2.4.1.-
   galactosyl-glucosyl-inner core oligosaccharide lipid A + UDPglucose => glucosyl-galactosyl-glucosyl-inner core oligosaccharide lipid A + H+ + UDP  (cytosol)
   Genes: SEEE6437_RS48455

17. glucosyltransferase III (LPS core synthesis) (GLCTR3), EC 2.4.1.-
   glucosyl-galactosyl-glucosyl-inner core oligosaccharide lipid A + UDPglucose => glucosyl-glucosyl-galactosyl-glucosyl-inner core oligosaccharide lipid A + H+ + UDP  (cytosol)

18. heptosyltransferase IV (LPS core synthesis) (HEPT4), EC 2.4.1.56
   ADP-L-glycero-D-manno-heptose + glucosyl-glucosyl-galactosyl-glucosyl-inner core oligosaccharide lipid A => ADP + core oligosaccharide lipid A + H+  (cytosol)
   Genes: SEEE6437_RS42115

19. 3-deoxy-D-manno-octulosonic acid transferase (MOAT), EC 2.4.99.12
   CMP-3-deoxy-D-manno-octulosonate + 2,3,23-Tetrakis(beta-hydroxymyristoyl)-D-glucosaminyl-1,6-beta-D-glucosamine 1,4-bisphosphate => CMP + H+ + KDO-lipid IV(A)  (cytosol)

20. sedoheptulose 7-phosphate isomerase (reversible) (S7PIr), EC 5.3.1.-
   Sedoheptulose 7-phosphate <=> D-Glycero-D-manno-heptose 7-phosphate  (cytosol)

21. D-glycero-D-manno-heptose 7-phosphate kinase (GMHEPK), EC 2.7.1.167, 2.7.7.70
   ATP + D-Glycero-D-manno-heptose 7-phosphate => ADP + D-Glycero-D-manno-heptose 1,7-bisphosphate + H+  (cytosol)

22. D-glycero-D-manno-heptose 1,7-bisphosphate phosphatase (GMHEPPA), EC 3.1.3.82, 3.1.3.83
   D-Glycero-D-manno-heptose 1,7-bisphosphate + H2O => D-Glycero-D-manno-heptose 1-phosphate + phosphate  (cytosol)
   Genes: SEEE6437_RS34880

23. D-glycero-D-manno-hepose 1-phosphate adenyltransferase (GMHEPAT), EC 2.7.1.167, 2.7.7.70
   ATP + D-Glycero-D-manno-heptose 1-phosphate + H+ => ADP-D-glycero-D-manno-heptose + Diphosphate  (cytosol)

24. ADP-D-glycero-D-manno-heptose epimerase (AGMHE), EC 5.1.3.20
   ADP-D-glycero-D-manno-heptose => ADP-L-glycero-D-manno-heptose  (cytosol)
   Genes: SEEE6437_RS42095

25. dTDP-4-dehydrorhamnose reductase, reversible (TDPDRRr), EC 1.1.1.133
   dTDP-4-dehydro-6-deoxy-L-mannose(2-) + H+ + NADPH <=> dTDP-L-rhamnose + NADP+  (cytosol)
   Genes: SEEE6437_RS28715

26. UDP-3-O-acetylglucosamine deacetylase (UHGADA), EC 3.5.1.108
   H2O + UDP-3-O-(3-hydroxytetradecanoyl)-N-acetylglucosamine => Acetate + UDP-3-O-(3-hydroxytetradecanoyl)-D-glucosamine  (cytosol)
   Genes: SEEE6437_RS34290

27. UDP-3-O-(3-hydroxymyristoyl)glucosamine acyltransferase (U23GAAT), EC 2.3.1.191
   (R)-3-Hydroxytetradecanoyl-[acyl-carrier protein] + UDP-3-O-(3-hydroxytetradecanoyl)-D-glucosamine => acyl carrier protein + H+ + UDP-2,3-bis(3-hydroxytetradecanoyl)glucosamine  (cytosol)
   Genes: SEEE6437_RS34770

28. Lipid A disaccaride synthase (LPADSS), EC 2.4.1.182
   2,3-Bis(3-hydroxytetradecanoyl)-beta-D-glucosaminyl 1-phosphate + UDP-2,3-bis(3-hydroxytetradecanoyl)glucosamine => H+ + Lipid A Disaccharide + UDP  (cytosol)
   Genes: SEEE6437_RS34785

29. Tetraacyldisaccharide 4kinase (TDSK), EC 2.7.1.130
   ATP + Lipid A Disaccharide => ADP + H+ + 2,3,23-Tetrakis(beta-hydroxymyristoyl)-D-glucosaminyl-1,6-beta-D-glucosamine 1,4-bisphosphate  (cytosol)
   Genes: SEEE6437_RS45830

30. UDP-sugar hydrolase (USHD), EC 3.6.1.45
   H2O + UDP-2,3-bis(3-hydroxytetradecanoyl)glucosamine => 2 H+ + 2,3-Bis(3-hydroxytetradecanoyl)-beta-D-glucosaminyl 1-phosphate + UMP  (cytosol)
   Genes: SEEE6437_RS32275